Miscellaneous in Streptococcus agalactiae GB00614
Subsystem of AGORA2 Streptococcus agalactiae GB00614, a genome-scale metabolic model of Streptococcus agalactiae GB00614, version 2.01. It holds 9 reactions and 13 genes.

reaction | equation | compartment | EC | gene rule | PMID
GLYALDPP: D-Glyceraldehyde 3-phosphate phosphatase | L-arginine + Glyceraldehyde 3-phosphate <-> H+ + L-N2-(2-Carboxyethyl)arginine + phosphate | cytosol | - | WP_001226242.1 or murA [WP_000357877.1] or SAG0333_RS117820 or SAG0333_RS117935 | -
H2CO3D: Carboxylic Acid Dissociation | CO2 + H2O <-> H+ + Bicarbonate | cytosol | 4.2.1.1 | SAG0333_RS114475 or (WP_000214742.1 or QOR44_RS02155 [WP_000683375.1]) | -
HMR_9520: S-Adenosyl-L-Methionine:tRNA Guanine N7-Methyltransferase; | tRNA-Containing-N7-Methylguanine + S-Adenosyl-L-homocysteine + H+ <-> tRNA-Guanine + S-Adenosyl-L-methionine | cytosol | 2.1.1.33 | WP_000176353.1 or WP_001045240.1 | -
OHNADOR: alcohol:NAD+ oxidoreductase | 2-Hydroxymethylnaphthalene + NAD+ <-> 2-Naphthaldehyde + H+ + NADH | cytosol | - | SAG0333_RS114125 or SAG0333_RS114120 or QOR44_RS07990 [WP_001200719.1] | -
OHOR: alcohol:NAD+ oxidoreductase | 1-Hydroxymethylnaphthalene + NAD+ <-> 1-Naphthaldehyde + H+ + NADH | cytosol | - | SAG0333_RS114125 or SAG0333_RS114120 or QOR44_RS07990 [WP_001200719.1] | -
POHNADOR: primary_alcohol:NAD+ oxidoreductase | Primary alcohol + NAD+ <-> Aldehyde + H+ + NADH | cytosol | - | QOR44_RS07990 [WP_001200719.1] or SAG0333_RS114120 or SAG0333_RS114125 | -
SOHOR: Secondary_alcohol:NAD+ oxidoreductase | Secondary alcohol + NAD+ <-> H+ + Ketone + NADH | cytosol | - | QOR44_RS07990 [WP_001200719.1] or SAG0333_RS114125 or SAG0333_RS114120 | -
r0610: CTP:D-Tagatose 6-Phosphate 1-Phosphotransferase | D-tagatofuranose 6-phosphate(2-) + CTP <-> D-tagatofuranose 1,6-bisphosphate(4-) + CDP + H+ | cytosol | - | SAG0333_RS118155 | -
r0611: ITP:D-Tagatose 6-Phosphate 1-Phosphotransferase | D-tagatofuranose 6-phosphate(2-) + ITP(3-) <-> D-tagatofuranose 1,6-bisphosphate(4-) + H+ + IDP(3-) | cytosol | - | SAG0333_RS118155 | -